One subsystem of Path2Models BMID000000142126, a genome-scale metabolic model of Candidatus Carsonella ruddii CE isolate Thao2000: 1 reaction and 1 gene.
The model assigns no subsystems; reactions are grouped by the KEGG pathway of their KEGG reaction, so a group may be only a fragment of its pathway. Arrows are two-way because the pipeline did not curate directions.

reaction | equation | compartment | EC | gene rule | PMID
pyruvate:thiamin diphosphate acetaldehydetransferase (decarboxylating) | H(+) + H(+) + pyruvate + Thiamine diphosphate <-> CO(2) + 2-Hydroxyethyl-ThPP | intracellular | 1.2.4.1, 2.2.1.6, 4.1.1.1 | A33U_0163 | -

Subsystem: Glycolysis / Gluconeogenesis